One subsystem of AGORA2 Salmonella enterica subsp enterica serovar Enteritidis str 17927, a genome-scale metabolic model of Salmonella enterica subsp enterica serovar Enteritidis str 17927, version 2.01: 19 reactions and 27 genes.

reaction | equation | compartment | EC | gene rule | PMID
ATP phosphoribosyltransferase | ATP + 5-Phospho-alpha-D-ribose 1-diphosphate => Diphosphate + 1-(5-Phosphoribosyl)-ATP | cytosol | 2.4.2.17 | 984212.3.3669_1.peg | -
phosphoribosyl-ATP pyrophosphatase | H2O + 1-(5-Phosphoribosyl)-ATP => H+ + Diphosphate + 1-(5-Phosphoribosyl)-AMP | cytosol | 3.6.1.31 | 984212.3.3662_5_4.peg | -
phosphoribosyl-AMP cyclohydrolase | H2O + 1-(5-Phosphoribosyl)-AMP => 1-(5-Phosphoribosyl)-5-[(5-phosphoribosylamino)methylideneamino]imidazole-4-carboxamide | cytosol | 3.5.4.19 | 984212.3.3662_5_4.peg | -
1-(5-phosphoribosyl)-5-[(5-phosphoribosylamino)methylideneamino)imidazole-4-carboxamide isomerase | 1-(5-Phosphoribosyl)-5-[(5-phosphoribosylamino)methylideneamino]imidazole-4-carboxamide <=> 5-[(5-phospho-1-deoxyribulos-1-ylamino)methylideneamino]-1-(5-phosphoribosyl)imidazole-4-carboxamide | cytosol | 5.3.1.16 | 984212.3.3664_6.peg | -
Imidazole-glycerol-3-phosphate synthase | L-glutamine + 5-[(5-phospho-1-deoxyribulos-1-ylamino)methylideneamino]-1-(5-phosphoribosyl)imidazole-4-carboxamide => 5-Amino-1-(5-Phospho-D-ribosyl)imidazole-4-carboxamide + D-erythro-1-(Imidazol-4-yl)glycerol 3-phosphate + L-glutamate + H+ | cytosol | 2.4.2.- | 984212.3.3665_7.peg | -
imidazoleglycerol-phosphate dehydratase | D-erythro-1-(Imidazol-4-yl)glycerol 3-phosphate => H2O + 3-(Imidazol-4-yl)-2-oxopropyl phosphate | cytosol | 4.2.1.19 | 984212.3.3666_11_8.peg | -
Histidinol-phosphate aminotransferase (EC 2.6.1.9) | 2-Oxoglutarate + L-Histidinol phosphate <=> L-glutamate + 3-(Imidazol-4-yl)-2-oxopropyl phosphate | cytosol | 2.6.1.9 | 984212.3.3667_9.peg | -
histidinol-phosphatase | H2O + L-Histidinol phosphate => L-Histidinol + phosphate | cytosol | 3.1.3.15 | 984212.3.3666_11_8.peg | -
histidinol dehydrogenase | H2O + L-Histidinol + 2 NAD+ => 3 H+ + L-histidine + 2 NADH | cytosol | 1.1.1.23 | 984212.3.3668_15.peg | -
Histidase | L-histidine => Ammonium + Urocanate | cytosol | 4.3.1.3 | SEEE7927_RS44260 or WP_001095241.1 | -
Urocanase | H2O + Urocanate => 4-Imidazolone-5-propanoate | cytosol | 4.2.1.49 | WP_001115195.1 or SEEE7927_RS44255 | -
Imidazolonepropionase | 4-Imidazolone-5-propanoate + H2O => N-Formimidoyl-L-glutamate + H+ | cytosol | 3.5.2.7 | WP_001249485.1 or SEEE7927_RS44240 | -
formimidoylglutamase | N-Formimidoyl-L-glutamate + H2O + H+ => Formamide + L-glutamate | cytosol | 3.5.3.8 | SEEE7927_RS44245 or SEEE7927_RS46150 | -
Histidine Decarboxylase | H+ + L-histidine => CO2 + Histamine | cytosol | 4.1.1.22, 4.1.1.28 | SEEE7927_RS40055 or WP_001005548.1 | -
L-histidinol:NAD+ oxidoreductase | L-Histidinol + NAD+ <=> H+ + L-Histidinal + NADH | cytosol | - | (WP_000009620.1 or SEEE7927_RS41455) or (SEEE7927_RS41455 or WP_000009620.1) | -
L-histidinal:NAD+ oxidoreductase | H2O + L-Histidinal + NAD+ => 2 H+ + L-histidine + NADH | cytosol | - | (SEEE7927_RS41455 or WP_000009620.1) or (SEEE7927_RS41455 or WP_000009620.1) | -
Imidazole Acetaldeyde Dehydrogenase | H2O + imidazole-4-acetaldehyde + NAD+ => 2 H+ + imidazol-4-ylacetate + NADH | cytosol | 1.2.1.3 | WP_001286397.1 or WP_000183988.1 or WP_001097684.1 or SEEE7927_RS36800 | -
iad[c] amidohydrolase | H2O + Indole-3-acetamide => indole-3-acetate + Ammonium | cytosol | 3.5.1.4 | SEEE7927_RS38585 or SEEE7927_RS30495 | -
N-Formyl-L-aspartate amidohydrolase | H2O + N-Formyl-L-aspartate <=> L-aspartate + Formate | cytosol | - | WP_000106464.1 or SEEE7927_RS37310 | -

Subsystem: Histidine metabolism